AGORA2 Salmonella enterica subsp enterica serovar Heidelberg str 41565: Primary amine metabolism
Organism: Salmonella enterica subsp enterica serovar Heidelberg str 41565
3 reactions and 3 genes.

- p-Hydroxyphenylethanolamine <=> (4-hydroxyphenyl)acetaldehyde + Ammonium in the cytosol. Octopamine hydro-lyase (deaminating), encoded by WP_001531757.1 or SEEH1565_RS48040.
- FAD + H2O + trimethylamine => FADH2 + H+ + Trimethylamine N-oxide in the cytosol. NADH:trimethylamine-N-oxide oxidoreductase, irreversible, encoded by SEEH1565_RS42105.
- 2 H+ + NADH + Trimethylamine N-oxide => H2O + NAD+ + trimethylamine in the cytosol. NADH:trimethylamine-N-oxide oxidorductase, irreversible, encoded by SEEH1565_RS42105.

Genes: SEEH1565_RS42105, WP_001531757.1, SEEH1565_RS48040